Path2Models BMID000000141084: Nicotinate and nicotinamide metabolism
Organism: Stackebrandtia nassauensis (strain DSM 44728 / NRRL B-16338 / NBRC 102104 / LLR-40K-21)
24 reactions and 38 genes.
The model assigns no subsystems; reactions are grouped by the KEGG pathway of their KEGG reaction, so a group may be only a fragment of its pathway. Arrows are two-way because the pipeline did not curate directions.

1. Maleate cis-trans-isomerase, EC 5.2.1.1
   fumarate(2-) <=> maleate(2-)  (intracellular)
   Genes: Snas_1911

2. L-aspartate:oxygen oxidoreductase, EC 1.4.3.16
   H(+) + hydrogen peroxide + Iminoaspartate <=> dioxygen + L-aspartate(1-)  (intracellular)
   Genes: Snas_0087 or MetaCyc_GHHC_91_MONOMER

3. L-aspartate:NADP+ oxidoreductase (deaminating), EC 1.4.1.21
   H(+) + H(+) + Iminoaspartate + NADPH <=> L-aspartate(1-) + NADP(+)  (intracellular)
   Genes: Snas_0087

4. L-aspartate:NAD+ oxidoreductase (deaminating), EC 1.4.1.21
   H(+) + H(+) + NADH(2-) + Iminoaspartate <=> L-aspartate(1-) + NAD(+)  (intracellular)
   Genes: Snas_0087

5. Deamido-NAD+:L-glutamine amido-ligase (AMP-forming), EC 6.3.1.5, 6.3.5.1
   H2O + ATP + deamido-NAD(2-) + L-glutamine zwitterion <=> H(+) + diphosphate(3-) + AMP + NAD(+) + L-glutamate  (intracellular)
   Genes: Snas_4955 or MetaCyc_GHHC_4989_MONOMER

6. NAD+ phosphohydrolase, EC 3.6.1.22, 3.6.1.9, 6.5.1.2
   H2O + NAD(+) <=> 2 H(+) + AMP + beta-nicotinamide D-ribonucleotide  (intracellular)
   Genes: Snas_1777 or MetaCyc_GHHC_1661_MONOMER or MetaCyc_GHHC_4957_MONOMER or MetaCyc_GHHC_5679_MONOMER or MetaCyc_GHHC_1794_MONOMER

7. ATP:nicotinamide-nucleotide adenylyltransferase, EC 2.7.7.1, 2.7.7.18
   H(+) + ATP + beta-nicotinamide D-ribonucleotide <=> diphosphate(3-) + NAD(+)  (intracellular)
   Genes: Snas_5476

8. ATP:NAD+ 2'-phosphotransferase, EC 2.7.1.23
   H(+) + NADP(+) + ADP <=> ATP + NAD(+)  (intracellular)
   Genes: Snas_4438 or Snas_3849 or Snas_3850 or Snas_3851 or MetaCyc_GHHC_2755_MONOMER or MetaCyc_GHHC_4467_MONOMER

9. NADPH:NAD+ oxidoreductase, EC 1.6.1.1, 1.6.1.2
   NADPH + NAD(+) <=> NADH(2-) + NADP(+)  (intracellular)
   Genes: Snas_3849 or Snas_3850 or Snas_3851 or Snas_4438 or MetaCyc_GHHC_3877_MONOMER or MetaCyc_GHHC_3876_MONOMER

10. NADP+ 2'-phosphohydrolase, EC 3.1.3.-
   H2O + NADP(+) <=> NAD(+) + phosphate  (intracellular)

11. deamido-NAD+:ammonia ligase (AMP-forming), EC 6.3.1.5, 6.3.5.1
   H(+) + diphosphate(3-) + AMP + NAD(+) <=> NH4(+) + ATP + deamido-NAD(2-)  (intracellular)
   Genes: Snas_4955 or MetaCyc_GHHC_4989_MONOMER

12. Deamino-NAD+ nucleotidohydrolase, EC 3.6.1.22, 3.6.1.9
   H2O + deamido-NAD(2-) <=> 2 H(+) + AMP + nicotinate beta-D-ribonucleotide  (intracellular)
   Genes: Snas_1777

13. Nicotinate-nucleotide:pyrophosphate phosphoribosyltransferase (carboxylating), EC 2.4.2.19
   2 H(+) + 5-phosphoribosyl diphosphate + quinolinate(2-) <=> diphosphate(3-) + CO(2) + nicotinate beta-D-ribonucleotide  (intracellular)
   Genes: Snas_0082 or MetaCyc_GHHC_86_MONOMER

14. Nicotinate D-ribonucleotide phosphohydrolase, EC 3.1.3.5
   nicotinate beta-D-ribonucleotide + H2O <=> beta-D-ribosylnicotinate + phosphate  (intracellular)
   Genes: Snas_4270 or Snas_4841

15. Nicotinate D-ribonucleoside:orthophosphate ribosyltransferase, EC 2.4.2.1
   H(+) + nicotinate + alpha-D-ribose 1-phosphate(2-) <=> beta-D-ribosylnicotinate + phosphate  (intracellular)
   Genes: Snas_6136

16. ATP:nicotinamide-nucleotide adenylyltransferase, EC 2.7.7.1, 2.7.7.18
   H(+) + nicotinate beta-D-ribonucleotide + ATP <=> diphosphate(3-) + deamido-NAD(2-)  (intracellular)
   Genes: Snas_5476 or MetaCyc_GHHC_5514_MONOMER

17. Nicotinate D-ribonucleotide:diphosphate phosphoribosyltransferase, EC 2.4.2.11
   H(+) + nicotinate + 5-phosphoribosyl diphosphate <=> diphosphate(3-) + nicotinate beta-D-ribonucleotide  (intracellular)
   Genes: Snas_1520 or MetaCyc_GHHC_1535_MONOMER

18. Nicotinamide-D-ribonucleotide amidohydrolase, EC 3.5.1.42
   H2O + beta-nicotinamide D-ribonucleotide <=> NH4(+) + nicotinate beta-D-ribonucleotide  (intracellular)

19. Nicotinamide amidohydrolase, EC 3.5.1.19
   H2O + nicotinamide <=> NH4(+) + nicotinate  (intracellular)
   Genes: Snas_1519 or MetaCyc_GHHC_809_MONOMER or MetaCyc_GHHC_1515_MONOMER or MetaCyc_GHHC_1928_MONOMER or MetaCyc_GHHC_3300_MONOMER

20. NAD nucleosidase, mitochondrial, EC 3.2.2.5, 3.2.2.6, 3.5.1.-
   H2O + NAD(+) <=> H(+) + nicotinamide + ADP-D-ribose  (intracellular)

21. N-Ribosylnicotinamide:orthophosphate ribosyltransferase, EC 2.4.2.1
   H(+) + nicotinamide + alpha-D-ribose 1-phosphate(2-) <=> beta-nicotinamide D-riboside + phosphate  (intracellular)
   Genes: Snas_6136

22. Nicotinamide ribonucleotide phosphohydrolase, EC 3.1.3.5
   H2O + beta-nicotinamide D-ribonucleotide <=> beta-nicotinamide D-riboside + phosphate  (intracellular)
   Genes: Snas_4270 or Snas_4841 or MetaCyc_GHHC_3991_MONOMER or MetaCyc_GHHC_4298_MONOMER or MetaCyc_GHHC_4875_MONOMER or MetaCyc_GHHC_4880_MONOMER

23. Nicotinamide D-ribonucleotide phosphoribohydrolase, EC 3.2.2.14
   H2O + beta-nicotinamide D-ribonucleotide <=> H(+) + nicotinamide + D-ribose 5-phosphate  (intracellular)

24. glycerone phosphate:iminosuccinate alkyltransferase (cyclizing), EC 2.5.1.72
   Iminoaspartate + glycerone phosphate <=> 2 H2O + quinolinate(2-) + phosphate  (intracellular)
   Genes: Snas_4148 or MetaCyc_GHHC_4176_MONOMER

Genes: Snas_1911, Snas_1777, Snas_0087, MetaCyc_GHHC_91_MONOMER, Snas_4148, MetaCyc_GHHC_4176_MONOMER, Snas_0082, MetaCyc_GHHC_86_MONOMER, Snas_4270, Snas_4841, Snas_6136, Snas_5476, MetaCyc_GHHC_5514_MONOMER, Snas_4955, MetaCyc_GHHC_4989_MONOMER, Snas_1520, MetaCyc_GHHC_1535_MONOMER, Snas_1519, MetaCyc_GHHC_809_MONOMER, MetaCyc_GHHC_1515_MONOMER, MetaCyc_GHHC_1928_MONOMER, MetaCyc_GHHC_3300_MONOMER, MetaCyc_GHHC_1661_MONOMER, MetaCyc_GHHC_4957_MONOMER, MetaCyc_GHHC_5679_MONOMER, MetaCyc_GHHC_1794_MONOMER, MetaCyc_GHHC_3991_MONOMER, MetaCyc_GHHC_4298_MONOMER, MetaCyc_GHHC_4875_MONOMER, MetaCyc_GHHC_4880_MONOMER, Snas_4438, Snas_3849, Snas_3850, Snas_3851, MetaCyc_GHHC_2755_MONOMER, MetaCyc_GHHC_4467_MONOMER, MetaCyc_GHHC_3877_MONOMER, MetaCyc_GHHC_3876_MONOMER